Exchange/demand reaction in Salmonella enterica subsp enterica serovar Agona str 52 F 08
Subsystem of AGORA2 Salmonella enterica subsp enterica serovar Agona str 52 F 08, a genome-scale metabolic model of Salmonella enterica subsp enterica serovar Agona str 52 F 08, version 2.01. It holds 224 reactions and 110 genes.

1. Demand for ATP, Cytosolic (DM_atp_c_)
   ATP + H2O → ADP + H+ + phosphate  (cytosol)
   MetaNetX MNXR892

2. DNA replication (dreplication)
   → DNA replication  (cytosol)
   Genes: (SA52_RS16480 or WP_001281271.1) and SA52_RS20865 and unknown genes and (SA52_RS16325 or WP_000918865.1) and unknown genes and SA52_RS25975 and SA52_RS24495 and SA52_RS23315 and unknown gene and SA52_RS09580 and SA52_RS08830 and SA52_RS24010 and SA52_RS11485 and (SA52_RS24505 or WP_000072046.1) and SA52_RS11450 and (WP_000059093.1 or SA52_RS24490) and unknown genes and SA52_RS18640 and SA52_RS11790 and SA52_RS23620

3. Protein biosynthesis (pbiosynthesis)
   → Protein biosynthesis  (cytosol)
   Genes: SA52_RS25900 and SA52_RS13485 and SA52_RS14930 and unknown gene and SA52_RS27675 and SA52_RS27720 and (SA52_RS27485 or SA52_RS26220) and SA52_RS27690 and SA52_RS21260 and SA52_RS15705 and SA52_RS14575 and SA52_RS27695 and SA52_RS06035 and SA52_RS09590 and SA52_RS27665 and SA52_RS12965 and SA52_RS10775 and SA52_RS27765 and SA52_RS13500 and SA52_RS12265 and SA52_RS17490 and SA52_RS27770 and SA52_RS26000 and SA52_RS27760 and SA52_RS18035 and SA52_RS15900 and SA52_RS27685 and SA52_RS27710 and SA52_RS17450 and SA52_RS25465 and SA52_RS19895 and SA52_RS14570 and SA52_RS18020 and (WP_001285165.1 or SA52_RS27615) and SA52_RS21265 and unknown gene and SA52_RS27910 and SA52_RS27680 and SA52_RS09720 and SA52_RS22220 and SA52_RS07620 and SA52_RS26825 and SA52_RS13505 and SA52_RS25475 and SA52_RS26835 and unknown gene and SA52_RS27920 and SA52_RS27660 and SA52_RS12720 and SA52_RS27735 and SA52_RS27915 and SA52_RS27655 and SA52_RS15700 and SA52_RS27645 and SA52_RS27715 and SA52_RS15905 and SA52_RS27745 and SA52_RS24485 and SA52_RS27775 and SA52_RS14925 and SA52_RS16330 and SA52_RS27750 and SA52_RS27740 and (SA52_RS08755 or SA52_RS23615) and SA52_RS27700 and SA52_RS27730 and SA52_RS27705 and SA52_RS13490 and SA52_RS05505 and SA52_RS26420 and (SA52_RS08760 or SA52_RS06745) and SA52_RS26820 and SA52_RS27725 and SA52_RS27755 and SA52_RS09090 and SA52_RS13495 and unknown gene

4. RNA transcription (rtranscription)
   → RNA transcription  (cytosol)
   Genes: unknown gene and SA52_RS27900 and SA52_RS18025 and SA52_RS16355 and unknown gene and SA52_RS27905 and (SA52_RS24480 or WP_000239725.1) and SA52_RS27650 and (SA52_RS15975 or WP_001031038.1) and SA52_RS07450 and unknown gene and SA52_RS05230 and (WP_001120159.1 or SA52_RS16320)

Boundary reactions, cytosol, leaves the system: 4-Hydroxy-benzyl alcohol; 5-deoxyribose; 5-Methylthio-D-ribose; S-Adenosyl-4-methylthio-2-oxobutanoate; Hydroquinone; Sodium; Biotin; 5-Deoxyadenosine; [ThiS protein].

Boundary reactions, cytosol, both ways: 4,5-dihydroxy-2,3-pentanedione; Produced biomass; Peptidoglycan polymer (n-1 subunits); 5,6-Dimethylbenzimidazole; Sulfur; Thiocarboxy-[ThiS protein].

Boundary reactions, extracellular space, both ways: (S)-propane-1,2-diol; 1,5-Diaminopentane; 2-Dehydro-3-deoxy-D-gluconate; 2-Demethylmenaquinone 8; (3,4-dihydroxyphenyl)acetate; L-dopa; 3-Hydroxyphenylacetate; 4-Aminobutanoate; 5-Aminosalicylic Acid (Mesalamine); 5-Fluorouracil; 7-Aminoclonazepam; chenodeoxycholate; Acetate; N-Acetyl-5-Aminosalicylic Acid; Acetaldehyde; N-acetyl-D-glucosamine; N-Acetylisoniazid; N-acetylneuraminate; Adenine; Adenosine; Adenosylcobalamin; 2-Oxoglutarate; D-alanine; L-alanine; L-alanyl-L-aspartate; L-alanyl-L-glutamine; L-alanyl-L-glutamate; L-alanylglycine; L-alanyl-L-histidine; L-alanyl-L-leucine; L-alanyl-L-threonine; Allantoin; 7-Amino Nitrozepam; L-arabinose; Arabinotriose; Arbutin; L-arginine; L-aspartate; benzoate; Benzamide; calcium(2+); Cob(I)alamin; Cob(II)alamin; Cadmium; L-cysteinylglycine; Chloramphenicol; Cholate; Citrate; Chloride; Carbon dioxide; Co2+; L-Carnitine; cytosine; crotonobetaine; Cu2+; L-cysteine; Cytidine; Clonazepam; 2-deoxyadenosine; Deoxycytidine; Gemcitabine; 2,2-Difluorodeoxyuridine; glycochenodeoxycholate; Deoxyguanosine; Deoxyinosine; Dimethyl sulfide; Dimethyl sulfoxide; Dopamine; 2-deoxy-D-ribose; Deoxyuridine; Ethanolamine; Ethanol; 5-Fluorocytosine; Fe2+; Fe3+; Ferrichrome; Formate; D-Fructose; L-Fucose 1-phosphate; L-fucose; Fumarate; D-Glucose 6-phosphate; D-Galactose; D-Galactarate; galactitol; D-Galacturonate; D-Glucosamine; gamma-butyrobetaine; glycolaldehyde; glycocholate; D-glucose; D-gluconate; D-glucarate(2-); D-glucuronate; L-glutamine; L-glutamate; Glycine; Glycyl-L-asparagine; Glycyl-L-aspartate; glycine betaine; Glycerol; Glycerol 3-phosphate; Gly-Cys; Glycyl-L-glutamine; Glycyl-L-glutamate; Glycylleucine; Glycyl-L-methionine; Glycylphenylalanine; Glycylproline; Glycyl-L-tyrosine; Guanosine; proton; Water; Hydrogen sulfide; Hexadecanoate (n-C16:0); Hg2+; L-histidine; Hypoxanthine; L-Idonate; L-isoleucine; myo-inositol; Inosine; Isoniazid; potassium; D-lactate; L-lactate; L-leucine; L-lysine; L-malate; Maltose; Maltohexaose; maltotriose; D-Mannose; D-Mannose 6-phosphate; mannotriose (beta-1,4); Melibiose; methanol; D-Methionine; L-methionine; L-methionyl-L-alanine; L-methionine-R-sulfoxide; L-Methionine Sulfoxide; magnesium; Mn2+; D-Mannitol; Menaquinone 8; Sodium; Nitrosochloramphenicol; Ammonium; nickel.

Boundary reactions, extracellular space, both ways: NMN; Nitrite; Nitrate; Nitrazepam, Benzalin, Neozepam; O2; Oxaloacetate; octadecanoate (n-C18:0); Ornithine; oxalate(2-); Lead; p-Cresol; L-phenylalanine; Protoheme; hydrogenphosphate; Pimelate; (R)-Pantothenate; Propionate; Diphosphate; Phenylpropanoate; L-proline; Putrescine; Pyruvate; D-ribose; L-Rhamnose; Salicin; D-glucitol; selenate; selenite; D-serine; L-serine; Siroheme; sulfate; Spermidine; Succinate; Sucrose; Taurine; taurocholate; taurochenodeoxycholate; Thiamin; L-threonine; Thymidine; trimethylamine; Trimethylamine N-oxide; Trehalose; L-tryptophan; thiosulfate(2-); tetradecanoate (n-C14:0); L-tyrosine; uracil; Uridine; L-valine; Xanthine; xanthosine; aldehydo-D-xylose; Zinc.

Genes: SA52_RS16480, WP_001281271.1, SA52_RS20865, SA52_RS16325, WP_000918865.1, SA52_RS25975, SA52_RS24495, SA52_RS23315, SA52_RS09580, SA52_RS08830, SA52_RS24010, SA52_RS11485, SA52_RS24505, WP_000072046.1, SA52_RS11450, WP_000059093.1, SA52_RS24490, SA52_RS18640, SA52_RS11790, SA52_RS23620, SA52_RS25900, SA52_RS13485, SA52_RS14930, SA52_RS27675, SA52_RS27720, SA52_RS27485, SA52_RS26220, SA52_RS27690, SA52_RS21260, SA52_RS15705, SA52_RS14575, SA52_RS27695, SA52_RS06035, SA52_RS09590, SA52_RS27665, SA52_RS12965, SA52_RS10775, SA52_RS27765, SA52_RS13500, SA52_RS12265, SA52_RS17490, SA52_RS27770, SA52_RS26000, SA52_RS27760, SA52_RS18035, SA52_RS15900, SA52_RS27685, SA52_RS27710, SA52_RS17450, SA52_RS25465, SA52_RS19895, SA52_RS14570, SA52_RS18020, WP_001285165.1, SA52_RS27615, SA52_RS21265, SA52_RS27910, SA52_RS27680, SA52_RS09720, SA52_RS22220, SA52_RS07620, SA52_RS26825, SA52_RS13505, SA52_RS25475, SA52_RS26835, SA52_RS27920, SA52_RS27660, SA52_RS12720, SA52_RS27735, SA52_RS27915, SA52_RS27655, SA52_RS15700, SA52_RS27645, SA52_RS27715, SA52_RS15905, SA52_RS27745, SA52_RS24485, SA52_RS27775, SA52_RS14925, SA52_RS16330, SA52_RS27750, SA52_RS27740, SA52_RS08755, SA52_RS23615, SA52_RS27700, SA52_RS27730, SA52_RS27705, SA52_RS13490, SA52_RS05505, SA52_RS26420, SA52_RS08760, SA52_RS06745, SA52_RS26820, SA52_RS27725, SA52_RS27755, SA52_RS09090, SA52_RS13495, SA52_RS27900, SA52_RS18025, SA52_RS16355, SA52_RS27905, SA52_RS24480, WP_000239725.1, SA52_RS27650, SA52_RS15975, WP_001031038.1, SA52_RS07450, SA52_RS05230, WP_001120159.1, SA52_RS16320